Gut microbiome atlas model msp_0104: Taurine and hypotaurine metabolism
Organism: Emergencia timonensis (metagenomic species pangenome msp_0104)
3 reactions.
The model file names no subsystems; reactions are grouped by the subsystem or pathway that their identifiers have in BiGG, VMH, KEGG or MetaCyc, so a group may be only a fragment of its pathway.

- Phosphate + Acetyl-CoA + H+ <=> CoA + Acetylphosphate in the cytosol. Acetyl-CoA:orthophosphate acetyltransferase (EC 2.3.1.8), no gene assigned.
- ADP + Acetylphosphate => ATP + Acetate + H+ in the cytosol. ATP:acetate phosphotransferase (EC 2.7.2.1, 2.7.2.15), no gene assigned.
- H2O + NAD + 3-Sulfinoalanine => NADH + H+ + L-Cysteate in the cytosol. rxn01758, no gene assigned.